De Novo Triacylglycerol Biosynthesis TG(16:0/22:2(13Z,16Z)/16:1(9Z)) (SMP0018026, PW018901)

Organism: Homo sapiens
Category: Metabolite Pathway / Metabolic

Description
A triglyceride (TG, triacylglycerol, TAG, or triacylglyceride) is an ester derived from glycerol and three fatty acids. Triglycerides are the main constituents of body fat in humans and other animals, as well as vegetable fat. They are also present in the blood to enable the bidirectional transference of adipose fat and blood glucose from the liver, and are a major component of human skin oils. (Wikipedia) De novo biosynthesis of triglycerides is also known as the phosphatidic acid pathway, and it is mainly associated with the liver and adipose tissue. All membrane-localized enzymes are coloured dark green in the image. First, dihydroxyacetone phosphate (or glycerone phosphate) from glycolysis is used by the cytosolic enzyme glycerol-3-phosphate dehydrogenase [NAD(+)] to synthesize sn-glycerol 3-phosphate. Second, the mitochondrial outer membrane enzyme glycerol-3-phosphate acyltransferase esterifies an acyl-group to the sn-1 position of sn-glycerol 3-phosphate to form 1-acyl-sn-glycerol 3-phosphate (lysophosphatidic acid or LPA). The next three steps are localized to the endoplasmic reticulum membrane. The enzyme 1-acyl-sn-glycerol-3-phosphate acyltransferase converts LPA into phosphatidic acid (1,2-diacyl-sn-glycerol 3-phosphate) by esterifying an acyl-group to the sn-2 position of the glycerol backbone. Next, magnesium-dependent phosphatidate phosphatase catalyzes the conversion of phosphatidic acid into diacylglycerol. Last, the enzyme diacylglycerol O-acyltransferase synthesizes triacylglycerol from diacylglycerol and a fatty acyl-CoA.

Reactions
1. NADH + Dihydroxyacetone phosphate + Hydrogen Ion => NAD + Glycerol 3-phosphate; catalyst: Glycerol-3-phosphate dehydrogenase [NAD(+)], cytoplasmic (GPD1)
2. Palmityl-CoA + Glycerol 3-phosphate => Coenzyme A + LPA(16:0/0:0); catalyst: Glycerol-3-phosphate acyltransferase 1, mitochondrial (GPAM)
3. LPA(16:0/0:0) + Docosadienoyl-CoA => Coenzyme A + PA(16:0/22:2(13Z,16Z)); catalyst: 1-acyl-sn-glycerol-3-phosphate acyltransferase alpha (AGPAT1)
4. PA(16:0/22:2(13Z,16Z)) + Water => DG(16:0/22:2(13Z,16Z)/0:0) + Phosphate; catalyst: Phosphatidate phosphatase LPIN1 (LPIN1)
5. DG(16:0/22:2(13Z,16Z)/0:0) + Palmitoleyl-CoA => Coenzyme A + TG(16:0/22:2(13Z,16Z)/16:1(9Z)); catalyst: Diacylglycerol O-acyltransferase 1 (DGAT1)

Linked pathways
Glycolysis via Dihydroxyacetone phosphate

Proteins
Glycerol-3-phosphate acyltransferase 1, mitochondrial (GPAM, Q9HCL2); Glycerol-3-phosphate dehydrogenase [NAD(+)], cytoplasmic (GPD1, P21695); 1-acyl-sn-glycerol-3-phosphate acyltransferase alpha (AGPAT1, Q99943); Diacylglycerol O-acyltransferase 1 (DGAT1, O75907); Phosphatidate phosphatase LPIN1 (LPIN1, Q14693)

Metabolites
Coenzyme A; DG(16:0/22:2(13Z,16Z)/0:0); Dihydroxyacetone phosphate; Docosadienoyl-CoA; Glycerol 3-phosphate; Hydrogen Ion; LPA(16:0/0:0); NAD; NADH; PA(16:0/22:2(13Z,16Z)); Palmitoleyl-CoA; Palmityl-CoA; Phosphate; TG(16:0/22:2(13Z,16Z)/16:1(9Z)); Water

References
PMID 18238778, PMID 21873652, PMID 16214399, PMID 8944226, PMID 24549054, PMID 7772607, PMID 14702039, PMID 17974005